Nicotinate and nicotinamide metabolism in Eggerthella lenta (metagenomic species pangenome msp_0573)
Subsystem of Gut microbiome atlas model msp_0573, a genome-scale metabolic model of Eggerthella lenta (metagenomic species pangenome msp_0573). It holds 15 reactions.
The model file names no subsystems; reactions are grouped by the subsystem or pathway that their identifiers have in BiGG, VMH, KEGG or MetaCyc, so a group may be only a fragment of its pathway.

1. ATP:NAD+ 2'-phosphotransferase, EC 2.7.1.23
   ATP + NAD => NADP + ADP  (cytosol)

2. ATP:nicotinamide-nucleotide adenylyltransferase, EC 2.7.7.1, 2.7.7.18
   ATP + Nicotinamide ribonucleotide <=> NAD + PPi  (cytosol)

3. L-aspartate oxidase, EC 1.4.3.16
   O2 + L-Aspartate => H2O2 + H+ + Iminoaspartate  (cytosol)

4. quinolinate synthase, EC 2.5.1.72
   Glycerone-phosphate + Iminoaspartate => 2 H2O + Phosphate + H+ + Quinolinate  (cytosol)

5. Nicotinate D-ribonucleotide:pyrophosphate phosphoribosyltransferase, EC 2.4.2.11
   PPi + Nicotinate ribonucleotide <=> H+ + PRPP + Niacin  (cytosol)

6. Nicotinate D-ribonucleoside:orthophosphate ribosyltransferase, EC 2.4.2.1
   Phosphate + Nicotinate D-ribonucleoside <=> Niacin + Ribose 1-phosphate  (cytosol)

7. N-Ribosylnicotinamide:orthophosphate ribosyltransferase, EC 2.4.2.1
   Phosphate + N-Ribosylnicotinamide <=> Nicotinamide + Ribose 1-phosphate  (cytosol)

8. Nicotinamide amidohydrolase, EC 3.5.1.19
   H2O + Nicotinamide => NH3 + Niacin  (cytosol)

9. Nicotinamide ribonucleotide phosphohydrolase, EC 3.1.3.5
   H2O + Nicotinamide ribonucleotide => Phosphate + H+ + N-Ribosylnicotinamide  (cytosol)

10. N-Ribosylnicotinamide ribohydrolase, EC 3.2.2.1
   H2O + N-Ribosylnicotinamide => H+ + D-Ribose + Nicotinamide  (cytosol)

11. ATP:nicotinamide-nucleotide adenylyltransferase, EC 2.7.7.1, 2.7.7.18
   ATP + Nicotinate ribonucleotide <=> PPi + Deamido-NAD  (cytosol)

12. Deamido-NAD+:L-glutamine amido-ligase (AMP-forming), EC 6.3.5.1
   H2O + ATP + L-Glutamine + Deamido-NAD => NAD + PPi + AMP + L-Glutamate  (cytosol)

13. 2,3-Dimethylmalate hydro-lyase, EC 4.2.1.85
   2,3-Dimethylmalate <=> H2O + Dimethylmaleic acid  (cytosol)

14. Nicotinate D-ribonucleotide phosphohydrolase, EC 3.1.3.5
   H2O + Nicotinate ribonucleotide => Phosphate + H+ + Nicotinate D-ribonucleoside  (cytosol)

15. Pyrazinamidase, EC 3.5.1.-
   H2O + Maleamate => NH3 + Maleate  (cytosol)